# Ether lipid metabolism - Escherichia coli O8 IAI1 (commensal)
KEGG pathway ecr00565
Organism: Escherichia coli O8 IAI1 (commensal) (Prokaryotes > Bacteria > Enterobacteria > Escherichia)
Genes are placed on KEGG's reference pathway by orthology. The organism may not use every step.
Class: Metabolism > Lipid metabolism

## Reactions
- O-1-Alk-1-enyl-2-acyl-sn-glycero-3-phosphoethanolamine => 1-(1-Alkenyl)-sn-glycero-3-phosphoethanolamine. O-1-Alk-1-enyl-2-acyl-sn-glycero-3-phosphoethanolamine + H2O <=> 1-(1-Alkenyl)-sn-glycero-3-phosphoethanolamine + Carboxylate (R07379, EC 3.1.1.4). Catalysed by phospholipase A1/A2: pldA (ECIAI1_4014).
- 1-Radyl-2-acyl-sn-glycero-3-phosphocholine => 1-Organyl-2-lyso-sn-glycero-3-phosphocholine. 1-Radyl-2-acyl-sn-glycero-3-phosphocholine + H2O <=> 1-Organyl-2-lyso-sn-glycero-3-phosphocholine + Carboxylate (R07387, EC 3.1.1.4). Catalysed by phospholipase A1/A2: pldA.
